One subsystem of Path2Models BMID000000141662, a genome-scale metabolic model of Lactococcus lactis subsp. lactis (strain KF147): 27 reactions and 23 genes.
The model assigns no subsystems; reactions are grouped by the KEGG pathway of their KEGG reaction, so a group may be only a fragment of its pathway. Arrows are two-way because the pipeline did not curate directions.

reaction | equation | compartment | EC | gene rule | PMID
ATP:L-aspartate 4-phosphotransferase | ATP + L-aspartate(1-) ⇌ 4-phosphonato-L-aspartic acid(2-) + ADP | intracellular | 2.7.2.4 | LLKF_0760 | -
L-Aspartate-4-semialdehyde:NADP+ oxidoreductase (phosphorylating) | H(+) + 4-phosphonato-L-aspartic acid(2-) + NADPH ⇌ L-aspartate 4-semialdehyde + NADP(+) + phosphate | intracellular | 1.2.1.11 | LLKF_1775 | -
L-Homoserine:NAD+ oxidoreductase | H(+) + NADH(2-) + L-aspartate 4-semialdehyde ⇌ L-homoserine zwitterion + NAD(+) | intracellular | 1.1.1.3 | LLKF_1185 | -
L-homoserine:NADP+ oxidoreductase | H(+) + L-aspartate 4-semialdehyde + NADPH ⇌ L-homoserine zwitterion + NADP(+) | intracellular | 1.1.1.3 | LLKF_1185 | -
Succinyl-CoA:L-homoserine O-succinyltransferase | CoA + O-succinyl-L-homoserinate(1-) ⇌ L-homoserine zwitterion + succinyl-CoA(5-) | intracellular | 2.3.1.46 | LLKF_2112 | -
3-Mercaptolactate:NAD+ oxidoreductase | H(+) + NADH(2-) + 3-mercaptopyruvate ⇌ NAD(+) + 3-Mercaptolactate | intracellular | 1.1.1.27 | LLKF_0427 or LLKF_0494 or LLKF_1154 or LLKF_1422 | -
Methylthioadenosine methylthioribohydrolase | adenine + 5-S-methyl-5-thio-alpha-D-ribofuranose ⇌ 5'-S-methyl-5'-thioadenosine + H2O | intracellular | 3.2.2.16, 3.2.2.9 | LLKF_2073 | -
L-cystathionine L-homocysteine-lyase (deaminating; pyruvate-forming) | H2O + L-cystathionine dizwitterion ⇌ homocysteine zwitterion + NH4(+) + pyruvate | intracellular | 4.4.1.8 | LLKF_0801 or LLKF_2110 | -
5-Methyltetrahydropteroyltri-L-glutamate:L-homocysteine S-methyltransferase | homocysteine zwitterion + 5-methyltetrahydropteroyltri-L-glutamate(4-) ⇌ tetrahydropteroyltri-L-glutamate(4-) + L-methionine zwitterion | intracellular | 2.1.1.14 | LLKF_1320 | -
ATP:L-methionine S-adenosyltransferase | H2O + ATP + L-methionine zwitterion ⇌ diphosphate(3-) + S-adenosyl-L-methionine + phosphate | intracellular | 2.5.1.6 | LLKF_2095 | -
S-Adenosyl-L-methionine:DNA (cytosine-5-)-methyltransferase | H(+) + a DNA 5-methylcytosine + S-adenosyl-L-homocysteine ⇌ DNA-Cytosines + S-adenosyl-L-methionine | intracellular | 2.1.1.37 | LLKF_1375 or LLKF_1377 | -
S-Adenosyl-L-methionine:L-homocysteine S-methyltransferase | H(+) + S-adenosyl-L-homocysteine + L-methionine zwitterion ⇌ homocysteine zwitterion + S-adenosyl-L-methionine | intracellular | 2.1.1.-, 2.1.1.10 | LLKF_1320 | -
S-(5-deoxy-D-ribos-5-yl)-L-homocysteine homocysteine-lyase [(4S)-4,5-dihydroxypentan-2,3-dione-forming] | homocysteine zwitterion + (S)-4,5-dihydroxypentane-2,3-dione ⇌ S-(5-deoxy-D-ribos-5-yl)-L-homocysteine zwitterion | intracellular | 4.4.1.21 | LLKF_0263 | -
S-Adenosyl-L-homocysteine homocysteinylribohydrolase | adenine + S-(5-deoxy-D-ribos-5-yl)-L-homocysteine zwitterion ⇌ S-adenosyl-L-homocysteine + H2O | intracellular | 3.2.2.9 | LLKF_2073 | -
O4-succinyl-L-homoserine:hydrogen sulfide S-(3-amino-3-carboxypropyl)transferase | O-succinyl-L-homoserinate(1-) + hydrogen sulfide ⇌ homocysteine zwitterion + succinate(2-) | intracellular | 2.5.1.-, 2.5.1.48, 4.2.99.9 | LLKF_2111 | -
O-acetyl-L-homoserine acetate-lyase (L-homocysteine forming) | H(+) + thioredoxin + trioxidosulfanidosulfate(1-) + O-acetyl-L-homoserine zwitterion ⇌ homocysteine zwitterion + thioredoxin disulfide + acetate + HSO(3)(-) | intracellular | 2.5.1.49 | LLKF_2111 or LLKF_0052 | -
O3-acetyl-L-serine:hydrogen-sulfide 2-amino-2-carboxyethyltransferase | acetate + L-cysteine zwitterion ⇌ O-acetyl-L-serine zwitterion + hydrogen sulfide | intracellular | 2.5.1.47, 2.5.1.49, 2.5.1.65, 4.2.99.8 | LLKF_0518 or LLKF_0802 | -
acetyl-CoA:L-serine O-acetyltransferase | CoA + O-acetyl-L-serine zwitterion ⇌ acetyl-CoA(4-) + L-serine | intracellular | 2.3.1.30 | LLKF_2046 | -
L-Serine hydro-lyase | 2-aminoacrylic acid + H2O ⇌ L-serine | intracellular | 4.3.1.17 | LLKF_0842 or LLKF_0843 | -
L-Cysteine hydrogen-sulfide-lyase (deaminating; pyruvate-forming) | H2O + L-cysteine zwitterion ⇌ H(+) + NH4(+) + pyruvate + hydrogen sulfide | intracellular | 4.1.99.1, 4.4.1.1, 4.4.1.8 | LLKF_0801 or LLKF_2110 | -
O-acetyl-L-homoserine:hydrogen sulfide S-(3-amino-3-carboxypropyl)transferase | O-acetyl-L-homoserine zwitterion + hydrogen sulfide ⇌ homocysteine zwitterion + acetate | intracellular | 2.5.1.49, 4.2.99.10, 4.2.99.8 | LLKF_0052 or LLKF_2111 | -
O-Acetyl-L-homoserine succinate-lyase (adding cysteine) | H(+) + acetate + L-cystathionine dizwitterion ⇌ L-cysteine zwitterion + O-acetyl-L-homoserine zwitterion | intracellular | 2.5.1.48, 2.5.1.49, 4.2.99.9 | LLKF_2111 | -
O-Succinyl-L-homoserine succinate-lyase (adding cysteine) | H(+) + succinate(2-) + L-cystathionine dizwitterion ⇌ L-cysteine zwitterion + O-succinyl-L-homoserinate(1-) | intracellular | 2.5.1.48, 4.2.99.9 | LLKF_2111 | -
O-Succinyl-L-homoserine succinate-lyase (deaminating; 2-oxobutanoate-forming) | H(+) + H2O + O-succinyl-L-homoserinate(1-) ⇌ 2 H(+) + NH4(+) + 2-oxobutanoate + succinate(2-) | intracellular | 2.5.1.48, 4.2.99.9 | LLKF_2111 | -
L-Cystine L-Cysteine-lyase (deaminating) | H2O + L-cystine zwitterion ⇌ NH4(+) + pyruvate + 3-disulfanyl-L-alanine zwitterion | intracellular | 4.4.1.1, 4.4.1.8 | LLKF_0801 or LLKF_2110 | -
5-Methyltetrahydrofolate:L-homocysteine S-methyltransferase | L-methionine zwitterion + (6S)-5,6,7,8-tetrahydrofolate ⇌ homocysteine zwitterion + 5-methyltetrahydrofolate(2-) | intracellular | 2.1.1.13, 2.1.1.14 | LLKF_1320 | -
Trimethylaminoacetate:L-homosysteine S-methyltransferase | homocysteine zwitterion + betaine ⇌ N,N-dimethylglycine zwitterion + L-methionine zwitterion | intracellular | 2.1.1.5 | LLKF_1320 | -

Subsystem: Cysteine and methionine metabolism